Cardiolipin Biosynthesis CL(i-14:0/a-13:0/i-12:0/i-20:0)[rac] (SMP0358630)

Organism: Homo sapiens
Category: Metabolite Pathway / Metabolic

Summary
Cardiolipin (CL) is an important component of the inner mitochondrial membrane where it constitutes about 20% of the total lipid composition. It is essential for the optimal function of numerous enzymes that are involved in mitochondrial energy metabolism (Wikipedia). Cardiolipin biosynthesis occurs mainly in the mitochondria, but there also exists an alternative synthesis route for CDP-diacylglycerol that takes place in the endoplasmic reticulum. This second route may supplement this pathway. All membrane-localized enzymes are coloured dark green in the image. First, dihydroxyacetone phosphate (or glycerone phosphate) from glycolysis is used by the cytosolic enzyme glycerol-3-phosphate dehydrogenase [NAD(+)] to synthesize sn-glycerol 3-phosphate. Second, the mitochondrial outer membrane enzyme glycerol-3-phosphate acyltransferase esterifies an acyl-group to the sn-1 position of sn-glycerol 3-phosphate to form 1-acyl-sn-glycerol 3-phosphate (lysophosphatidic acid or LPA). Third, the enzyme 1-acyl-sn-glycerol-3-phosphate acyltransferase converts LPA into phosphatidic acid (PA or 1,2-diacyl-sn-glycerol 3-phosphate) by esterifying an acyl-group to the sn-2 position of the glycerol backbone. PA is then transferred to the inner mitochondrial membrane to continue cardiolipin synthesis. Fourth, magnesium-dependent phosphatidate cytidylyltransferase catalyzes the conversion of PA into CDP-diacylglycerol. Fifth, CDP-diacylglycerol--glycerol-3-phosphate 3-phosphatidyltransferase synthesizes phosphatidylglycerophosphate (PGP). Sixth, phosphatidylglycerophosphatase and protein-tyrosine phosphatase dephosphorylates PGP to form phosphatidylglycerol (PG). Last, cardiolipin synthase catalyzes the synthesis of cardiolipin by transferring a phosphatidyl group from a second CDP-diacylglycerol to PG. It requires a divalent metal cation cofactor.

Proteins
Glycerol-3-phosphate dehydrogenase [NAD(+)], cytoplasmic (GPD1, P21695); 1-Acyl-sn-glycerol-3-phosphate acyltransferase epsilon (AGPAT5, Q9NUQ2); Phosphatidate cytidylyltransferase 2 (CDS2, O95674); CDP-diacylglycerol--glycerol-3-phosphate 3-phosphatidyltransferase, mitochondrial (PGS1, Q32NB8); Phosphatidylglycerophosphatase and protein-tyrosine phosphatase 1 (PTPMT1, Q8WUK0); Cardiolipin synthase (CRLS1, Q9UJA2); Glycerol-3-phosphate acyltransferase

Genes in the diagram
GPAM

Metabolites
Anteisotridecanoyl-CoA; CDP-DG(i-12:0/i-20:0); CDP-DG(i-14:0/a-13:0); Coenzyme A; Cytidine monophosphate; Cytidine triphosphate; Dihydroxyacetone phosphate; Glycerol 3-phosphate; Hydrogen Ion; Isotetradecanoyl-CoA; LysoPA(i-14:0/0:0); NAD; NADH; PA(i-14:0/a-13:0); PG(16:0/16:0); PGP(i-14:0/a-13:0); Phosphate; Pyrophosphate; Water

Reactions among these elements
1. Dihydroxyacetone phosphate + NADH => Glycerol 3-phosphate + NAD; catalysed by Glycerol-3-phosphate dehydrogenase [NAD(+)], cytoplasmic (GPD1)
2. Isotetradecanoyl-CoA + Glycerol 3-phosphate => Coenzyme A + LysoPA(i-14:0/0:0); catalysed by Glycerol-3-phosphate acyltransferase (GPAM)
3. LysoPA(i-14:0/0:0) + Anteisotridecanoyl-CoA => PA(i-14:0/a-13:0) + Coenzyme A; catalysed by 1-Acyl-sn-glycerol-3-phosphate acyltransferase epsilon (AGPAT5)
4. Cytidine triphosphate + PA(i-14:0/a-13:0) => Pyrophosphate + CDP-DG(i-14:0/a-13:0); catalysed by Phosphatidate cytidylyltransferase 2 (CDS2)
5. CDP-DG(i-14:0/a-13:0) + Glycerol 3-phosphate => PGP(i-14:0/a-13:0) + Cytidine monophosphate; catalysed by CDP-diacylglycerol--glycerol-3-phosphate 3-phosphatidyltransferase, mitochondrial (PGS1)

References
PMID 16678169, PMID 21173190, PMID 22409430, PMID 18238778, PMID 24549054, PMID 7772607, PMID 14702039, PMID 17974005